One subsystem of Model Exported from COBRA Toolbox (hongzhonglu/yeast_GEM_multi_omics_analysis), a genome-scale metabolic model of Saccharomyces cerevisiae S288C: 207 reactions and 83 genes.

reaction | equation | compartment | EC | gene rule | PMID
ATPase, cytosolic | ATP + H2O => ADP + H+ + phosphate | cytoplasm | - | (PMP1 [YCR024C-A] and PMP2 [YEL017C-A] and PMA1 [YGL008C]) or (PMP1 [YCR024C-A] and PMP2 [YEL017C-A] and PMA2 [YPL036W]) or YND1 [YER005W] | -
(R,R)-butanediol transport | (R,R)-2,3-butanediol (s_0035) <=> (R,R)-2,3-butanediol (s_0036) | cytoplasm | - | - | -
2-methylbutyl transport | 2-methylbutyl acetate (s_0172) => 2-methylbutyl acetate (s_0173) | cytoplasm | - | - | -
5-formyltetrahydrofolic acid transport | 5-formyltetrahydrofolic acid (s_0320) <=> 5-formyltetrahydrofolic acid (s_0319) | cytoplasm | - | - | -
acetic ester transport | ethyl acetate (s_0685) => ethyl acetate (s_0686) | cytoplasm | - | - | -
adenine transport | adenine (s_0384) + H+ (s_0796) => adenine (s_0383) + H+ (s_0794) | cytoplasm | - | FCY2 [YER056C] or FCY21 [YER060W] or FCY22 [YER060W-A] | -
allantoate uniport | allantoate (s_0406) => allantoate (s_0405) | cytoplasm | - | DAL5 [YJR152W] | -
ammonia transport | ammonium (s_0420) <=> ammonium (s_0419) | cytoplasm | - | ATO3 [YDR384C] or MEP1 [YGR121C] or MEP2 [YNL142W] or MEP3 [YPR138C] | -
cytosine transport | cytosine (s_0546) + H+ (s_0796) => cytosine (s_0545) + H+ (s_0794) | cytoplasm | - | FCY2 [YER056C] or FCY21 [YER060W] or FCY22 [YER060W-A] or TPN1 [YGL186C] | -
D-fructose transport | D-fructose (s_0554) => D-fructose (s_0553) | cytoplasm | - | HXT15 [YDL245C] or HXT7 [YDR342C] or HXT6 [YDR343C] or HXT3 [YDR345C] or HXT13 [YEL069C] or HXT10 [YFL011W] or HXT4 [YHR092C] or HXT1 [YHR094C] or HXT5 [YHR096C] or HXT8 [YJL214W] or HXT9 [YJL219W] or HXT16 [YJR158W] or HXT2 [YMR011W] or HXT17 [YNR072W] or HXT11 [YOL156W] | -
D-mannose transport | D-mannose (s_0572) + H+ (s_0796) => D-mannose (s_0571) + H+ (s_0794) | cytoplasm | - | HXT15 [YDL245C] or HXT7 [YDR342C] or HXT1 [YHR094C] or HXT6 [YDR343C] or HXT3 [YDR345C] or HXT13 [YEL069C] or HXT10 [YFL011W] or HXT5 [YHR096C] or HXT8 [YJL214W] or HXT9 [YJL219W] or HXT16 [YJR158W] or HXT17 [YNR072W] or HXT11 [YOL156W] | -
folic acid transport | folate (s_0720) <=> folate (s_0719) | cytoplasm | - | - | -
glucose transport | D-glucose (s_0565) => D-glucose (s_0563) | cytoplasm | - | HXT15 [YDL245C] or MPH2 [YDL247W] or HXT7 [YDR342C] or HXT6 [YDR343C] or HXT3 [YDR345C] or STL1 [YDR536W] or HXT13 [YEL069C] or HXT10 [YFL011W] or HXT4 [YHR092C] or HXT1 [YHR094C] or HXT5 [YHR096C] or HXT8 [YJL214W] or HXT9 [YJL219W] or HXT16 [YJR158W] or MPH3 [YJR160C] or GAL2 [YLR081W] or HXT2 [YMR011W] or HXT17 [YNR072W] or HXT11 [YOL156W] or CIN10 [YDR387C] | -
glutathione transport | glutathione (s_0751) => glutathione (s_0750) | cytoplasm | - | OPT1 [YJL212C] | -
glycerol transport via channel | glycerol (s_0765) => glycerol (s_0766) | cytoplasm | - | AQY3 [YFL054C] or FPS1 [YLL043W] | -
glycine transport | H+ (s_0796) + L-glycine (s_1004) <=> H+ (s_0794) + L-glycine (s_1003) | cytoplasm | - | AGP1 [YCL025C] or GAP1 [YKR039W] or TAT2 [YOL020W] or PUT4 [YOR348C] or DIP5 [YPL265W] | -
guanine transport | guanine (s_0788) + H+ (s_0796) <=> guanine (s_0787) + H+ (s_0794) | cytoplasm | - | FCY2 [YER056C] or FCY21 [YER060W] or FCY22 [YER060W-A] | -
inositol transport | H+ (s_0796) + myo-inositol (s_1154) => H+ (s_0794) + myo-inositol (s_1153) | cytoplasm | - | ITR1 [YDR497C] or ITR2 [YOL103W] | -
iron (II) transport | iron(2+) (s_0925) => iron(2+) (s_0924) | cytoplasm | - | FET4 [YMR319C] or FET3 [YMR058W] | -
isoamyl acetate transport | isoamyl acetate (s_0927) => isoamyl acetate (s_0928) | cytoplasm | - | - | -
isobutyl acetate transport | isobutyl acetate (s_0935) => isobutyl acetate (s_0936) | cytoplasm | - | - | -
L-alanine transport | H+ (s_0796) + L-alanine (s_0956) <=> H+ (s_0794) + L-alanine (s_0955) | cytoplasm | - | AGP1 [YCL025C] or GAP1 [YKR039W] or PUT4 [YOR348C] or DIP5 [YPL265W] | -
L-arganine transport | H+ (s_0796) + L-arginine (s_0966) <=> H+ (s_0794) + L-arginine (s_0965) | cytoplasm | - | CAN1 [YEL063C] or GAP1 [YKR039W] or ALP1 [YNL270C] | -
L-asparagine transport | H+ (s_0796) + L-asparagine (s_0970) <=> H+ (s_0794) + L-asparagine (s_0969) | cytoplasm | - | AGP1 [YCL025C] or GNP1 [YDR508C] or GAP1 [YKR039W] or DIP5 [YPL265W] | -
L-aspartate transport | H+ (s_0796) + L-aspartate (s_0974) <=> H+ (s_0794) + L-aspartate (s_0973) | cytoplasm | - | AGP3 [YFL055W] or GAP1 [YKR039W] or DIP5 [YPL265W] | -
L-cystine transport | H+ (s_0796) + L-cysteine (s_0982) <=> H+ (s_0794) + L-cysteine (s_0981) | cytoplasm | - | BAP2 [YBR068C] or TAT1 [YBR069C] or AGP1 [YCL025C] or BAP3 [YDR046C] or GNP1 [YDR508C] or GAP1 [YKR039W] or TAT2 [YOL020W] | -
L-glutamate transport | H+ (s_0796) + L-glutamate (s_0992) <=> H+ (s_0794) + L-glutamate (s_0991) | cytoplasm | - | AGP1 [YCL025C] or AGP3 [YFL055W] or GAP1 [YKR039W] or DIP5 [YPL265W] | -
L-glutamine transport | H+ (s_0796) + L-glutamine (s_1000) <=> H+ (s_0794) + L-glutamine (s_0999) | cytoplasm | - | AGP1 [YCL025C] or GNP1 [YDR508C] or GAP1 [YKR039W] or DIP5 [YPL265W] | -
L-histidine transport | H+ (s_0796) + L-histidine (s_1007) <=> H+ (s_0794) + L-histidine (s_1006) | cytoplasm | - | TAT1 [YBR069C] or HIP1 [YGR191W] or GAP1 [YKR039W] | -
L-isoleucine transport | H+ (s_0796) + L-isoleucine (s_1017) <=> H+ (s_0794) + L-isoleucine (s_1016) | cytoplasm | - | BAP2 [YBR068C] or TAT1 [YBR069C] or AGP1 [YCL025C] or BAP3 [YDR046C] or GAP1 [YKR039W] | -
L-leucine transport | H+ (s_0796) + L-leucine (s_1022) <=> H+ (s_0794) + L-leucine (s_1021) | cytoplasm | - | BAP2 [YBR068C] or TAT1 [YBR069C] or AGP1 [YCL025C] or BAP3 [YDR046C] or GNP1 [YDR508C] or GAP1 [YKR039W] | -
L-lysine transport | H+ (s_0796) + L-lysine (s_1026) <=> H+ (s_0794) + L-lysine (s_1025) | cytoplasm | - | GAP1 [YKR039W] or LYP1 [YNL268W] | -
L-methionine transport | H+ (s_0796) + L-methionine (s_1030) <=> H+ (s_0794) + L-methionine (s_1029) | cytoplasm | - | BAP2 [YBR068C] or AGP1 [YCL025C] or BAP3 [YDR046C] or GNP1 [YDR508C] or MUP1 [YGR055W] or MUP3 [YHL036W] or GAP1 [YKR039W] | -
L-phenylalanine transport | H+ (s_0796) + L-phenylalanine (s_1033) <=> H+ (s_0794) + L-phenylalanine (s_1032) | cytoplasm | - | BAP2 [YBR068C] or AGP1 [YCL025C] or BAP3 [YDR046C] or GAP1 [YKR039W] or TAT2 [YOL020W] | -
L-serine transport | H+ (s_0796) + L-serine (s_1041) <=> H+ (s_0794) + L-serine (s_1039) | cytoplasm | - | AGP1 [YCL025C] or GNP1 [YDR508C] or AGP3 [YFL055W] or GAP1 [YKR039W] or DIP5 [YPL265W] or TMS1 [YDR105C] | -
L-threonine transport | H+ (s_0796) + L-threonine (s_1046) <=> H+ (s_0794) + L-threonine (s_1045) | cytoplasm | - | AGP1 [YCL025C] or GNP1 [YDR508C] or GAP1 [YKR039W] | -
L-tryptophan transport | H+ (s_0796) + L-tryptophan (s_1049) <=> H+ (s_0794) + L-tryptophan (s_1048) | cytoplasm | - | BAP2 [YBR068C] or TAT1 [YBR069C] or BAP3 [YDR046C] or GAP1 [YKR039W] or TAT2 [YOL020W] | -
L-tyrosine transport | H+ (s_0796) + L-tyrosine (s_1052) <=> H+ (s_0794) + L-tyrosine (s_1051) | cytoplasm | - | BAP2 [YBR068C] or TAT1 [YBR069C] or AGP1 [YCL025C] or BAP3 [YDR046C] or GAP1 [YKR039W] or TAT2 [YOL020W] | -
L-valine transport | H+ (s_0796) + L-valine (s_1057) <=> H+ (s_0794) + L-valine (s_1056) | cytoplasm | - | BAP2 [YBR068C] or TAT1 [YBR069C] or AGP1 [YCL025C] or BAP3 [YDR046C] or GAP1 [YKR039W] | -
phenethyl acetate transport | phenethyl acetate (s_1316) => phenethyl acetate (s_1317) | cytoplasm | - | - | -
phosphate transport | H+ (s_0796) + phosphate (s_1324) <=> H+ (s_0794) + phosphate (s_1322) | cytoplasm | - | PHO89 [YBR296C] or PHO87 [YCR037C] or PHO90 [YJL198W] or PHO84 [YML123C] or PHO91 [YNR013C] | -
potassium transport | H+ (s_0796) + potassium (s_1374) <=> H+ (s_0794) + potassium (s_1373) | cytoplasm | - | NHX1 [YDR456W] or TRK1 [YJL129C] | -
S-methylmethionine permease | H+ (s_0796) + S-methyl-L-methionine (s_1425) => H+ (s_0794) + S-methyl-L-methionine (s_1424) | cytoplasm | - | MMP1 [YLL061W] | -
sodium proton antiporter | H+ (s_0796) + sodium (s_1437) <=> H+ (s_0794) + sodium (s_1438) | cytoplasm | - | NHX1 [YDR456W] or NHA1 [YLR138W] | -
sulfate uniport | sulphate (s_1468) => sulphate (s_1467) | cytoplasm | - | SUL1 [YBR294W] or SUL2 [YLR092W] | -
taurine transport | taurine (s_1471) <=> taurine (s_1472) | cytoplasm | - | - | -
thiamine transport | H+ (s_0796) + thiamine (s_1490) => H+ (s_0794) + thiamine (s_1489) | cytoplasm | - | THI7 [YLR237W] or NRT1 [YOR071C] or THI72 [YOR192C] | -
water diffusion | H2O (s_0805) <=> H2O (s_0803) | cytoplasm | - | AQY2 [YLL052C] or AQY1 [YPR192W] | -
2-isopropylmalate transport | 2-isopropylmalate (s_0162) <=> 2-isopropylmalate (s_0163) | cytoplasm | - | - | -
2-methyl-1-butanol transport | 2-methylbutanol (s_0169) <=> 2-methylbutanol (s_0170) | cytoplasm | - | - | -
2-methylbutanal transport | 2-methylbutanal (s_0166) <=> 2-methylbutanal (s_0167) | cytoplasm | - | - | -
2-methylpropanal transport | isobutyraldehyde (s_0937) <=> isobutyraldehyde (s_0938) | cytoplasm | - | - | -
2-phenylethanol transport | 2-phenylethanol (s_0186) <=> 2-phenylethanol (s_0185) | cytoplasm | - | - | -
3-methyl-oxopentanoate trasport | (S)-3-methyl-2-oxopentanoate (s_0058) <=> (S)-3-methyl-2-oxopentanoate (s_0056) | cytoplasm | - | - | -
3-methylbutanal transport | 3-methylbutanal (s_0234) <=> 3-methylbutanal (s_0235) | cytoplasm | - | - | -
4-aminobenzoate transport | 4-aminobenzoate (s_0271) <=> 4-aminobenzoate (s_0272) | cytoplasm | - | - | -
7,8-diaminononanoate transport | 7,8-diaminononanoate (s_0342) <=> 7,8-diaminononanoate (s_0341) | cytoplasm | - | - | -
acetaldehyde transport | acetaldehyde (s_0360) <=> acetaldehyde (s_0359) | cytoplasm | - | - | -
citrate transport | citrate (s_0523) <=> citrate (s_0522) | cytoplasm | - | - | -
CO2 transport | carbon dioxide (s_0456) <=> carbon dioxide (s_0458) | cytoplasm | - | - | -
D-glucosamine 6-phosphate uniport | alpha-D-glucosamine 6-phosphate (s_0413) <=> alpha-D-glucosamine 6-phosphate (s_0412) | cytoplasm | - | - | -
deoxyadenosine transport | 2'-deoxyadenosine (s_0133) => 2'-deoxyadenosine (s_0132) | cytoplasm | - | - | -
deoxycytidine transport | deoxycytidine (s_0611) => deoxycytidine (s_0610) | cytoplasm | - | - | -
deoxyguanosine transport | 2'-deoxyguanosine (s_0135) => 2'-deoxyguanosine (s_0134) | cytoplasm | - | - | -
deoxyinosine transport | 2'-deoxyinosine (s_0137) => 2'-deoxyinosine (s_0136) | cytoplasm | - | - | -
dTTP uniport | dTTP (s_0651) <=> dTTP (s_0650) | cytoplasm | - | - | -
ethanol transport | ethanol (s_0680) <=> ethanol (s_0681) | cytoplasm | - | - | -
myristate (n-C14:0) transport | myristate (s_1163) <=> myristate (s_1161) | cytoplasm | - | - | -
formate transport | fumarate (s_0726) <=> fumarate (s_0725) | cytoplasm | - | - | -
glycoaldehyde transport | glycolaldehyde (s_0776) <=> glycolaldehyde (s_0775) | cytoplasm | - | - | -
guanosine transport | guanosine (s_0791) => guanosine (s_0790) | cytoplasm | - | - | -
H+ diffusion | H+ (s_0796) => H+ (s_0794) | cytoplasm | - | - | -
hexadecanoate (n-C16:0) transport | palmitate (s_1288) <=> palmitate (s_1286) | cytoplasm | - | FAT1 [YBR041W] | -
hexadecenoate (n-C16:1) transport | palmitoleate (s_1295) <=> palmitoleate (s_1293) | cytoplasm | - | FAT1 [YBR041W] | -
hypoxanthine transport | hypoxanthine (s_0844) <=> hypoxanthine (s_0843) | cytoplasm | - | - | -
indole-3-acetaldehyde transport | indol-3-ylacetaldehyde (s_0850) <=> indol-3-ylacetaldehyde (s_0851) | cytoplasm | - | - | -
inosine transport | inosine (s_0857) => inosine (s_0856) | cytoplasm | - | - | -
isoamyl alcohol transport | isoamylol (s_0929) <=> isoamylol (s_0930) | cytoplasm | - | - | -
isobutyl alcohol transport | isobutanol (s_0932) <=> isobutanol (s_0933) | cytoplasm | - | - | -
L-arabinitol transport | L-arabinitol (s_0962) <=> L-arabinitol (s_0961) | cytoplasm | - | - | -
L-homoserine transport | L-homoserine (s_1015) <=> L-homoserine (s_1014) | cytoplasm | - | - | -
L-malate transport | (S)-malate (s_0067) <=> (S)-malate (s_0066) | cytoplasm | - | - | -
alpha-ketoglutarate/malate transporter | (S)-malate (s_0067) + 2-oxoglutarate (s_0180) <=> (S)-malate (s_0066) + 2-oxoglutarate (s_0181) | cytoplasm | - | - | -
2-oxoglutarate transport | 2-oxoglutarate (s_0181) <=> 2-oxoglutarate (s_0180) | cytoplasm | - | - | -
L-sorbose transport | L-sorbose (s_1044) <=> L-sorbose (s_1043) | cytoplasm | - | HXT15 [YDL245C] or HXT7 [YDR342C] or HXT6 [YDR343C] or HXT3 [YDR345C] or HXT13 [YEL069C] or HXT10 [YFL011W] or HXT4 [YHR092C] or HXT5 [YHR096C] or HXT8 [YJL214W] or HXT9 [YJL219W] or HXT16 [YJR158W] or HXT17 [YNR072W] or HXT11 [YOL156W] | -
NMN transport | NMN (s_1225) => NMN (s_1224) | cytoplasm | - | - | -
O2 transport | oxygen (s_1277) <=> oxygen (s_1275) | cytoplasm | - | - | -
octadecanoate (n-C18:0) transport | stearate (s_1450) <=> stearate (s_1449) | cytoplasm | - | FAT1 [YBR041W] | -
oxaloacetate transport | oxaloacetate (s_1271) <=> oxaloacetate (s_1272) | cytoplasm | - | - | -
oxidized glutathione uniport | glutathione disulfide (s_0755) => glutathione disulfide (s_0754) | cytoplasm | - | OPT1 [YJL212C] | -
PAP uniport | adenosine 3',5'-bismonophosphate (s_0391) <=> adenosine 3',5'-bismonophosphate (s_0390) | cytoplasm | - | - | -
phenylacetaldehyde transport | phenylacetaldehyde (s_1318) <=> phenylacetaldehyde (s_1319) | cytoplasm | - | - | -
succinate transport | succinate (s_1459) <=> succinate (s_1458) | cytoplasm | - | - | -
thymidine transport | thymidine (s_1494) <=> thymidine (s_1493) | cytoplasm | - | - | -
tryptophol transport | tryptophol (s_1529) <=> tryptophol (s_1530) | cytoplasm | - | - | -
xanthine transport | 9H-xanthine (s_0358) <=> 9H-xanthine (s_0357) | cytoplasm | - | - | -
xanthosine transport | xanthosine (s_1564) => xanthosine (s_1563) | cytoplasm | - | - | -
xylitol transport | xylitol (s_1567) <=> xylitol (s_1566) | cytoplasm | - | HXT15 [YDL245C] or FPS1 [YLL043W] | -
14-demethyllanosterol transport | 14-demethyllanosterol (s_2766) <=> 14-demethyllanosterol (s_0122) | cytoplasm | - | - | -
ergosta-5,7,22,24(28)-tetraen-3beta-ol transport | ergosta-5,7,22,24(28)-tetraen-3beta-ol (s_2768) <=> ergosta-5,7,22,24(28)-tetraen-3beta-ol (s_0662) | cytoplasm | - | - | -
octanoate (n-C8:0) transport | octanoate (s_1250) <=> octanoate (s_1248) | cytoplasm | - | - | -
decanoate (n-C10:0) transport | decanoate (s_0597) <=> decanoate (s_0595) | cytoplasm | - | - | -
laurate (n-C12:0) transport | laurate (s_1067) <=> laurate (s_1065) | cytoplasm | - | FAT1 [YBR041W] | -
octadecenoate (n-C18:1) transport | oleate (s_2826) <=> oleate (s_1260) | cytoplasm | - | FAT1 [YBR041W] | -
Broad-range acid phosphatase DET1 (EC 3.1.3.-) (Decreased ergosterol transport protein 1) | ATP + H2O + sterols <=> ADP + H+ + phosphate + sterols | cytoplasm | - | DET1 [YDR051C] or YOL075C | -
glycerol 2-phosphate(2-) transport | glycerol 2-phosphate(2-) (s_4063) <=> glycerol 2-phosphate(2-) (s_4062) | cytoplasm | - | - | -
L-Threonine phosphate transport in via proton symport | H+ (s_0796) + O-phospho-L-threonine (s_4065) <=> H+ (s_0794) + O-phospho-L-threonine (s_4064) | cytoplasm | - | - | -
Guanosine transport via proton symport | H+ (s_0796) + guanosine 2'-monophosphate (s_4067) <=> H+ (s_0794) + guanosine 2'-monophosphate (s_4066) | cytoplasm | - | - | -
Guanosine transport via proton symport(for 3'-GMP) | H+ (s_0796) + 3'-GMP (s_4069) <=> H+ (s_0794) + 3'-GMP (s_4068) | cytoplasm | - | - | -
2-Phosphoglycolate transport in/out via proton symport | H+ (s_0796) + 2-phosphoglycolate (s_4070) <=> H+ (s_0794) + 2-phosphoglycolate (s_4071) | cytoplasm | - | - | -
cysteamine S-phosphate transport via proton symport | cysteamine S-phosphate (s_4075) <=> cysteamine S-phosphate (s_4072) | cytoplasm | - | - | -
2-aminobutyrate transport | H+ (s_0796) + 2-aminobutanoate (s_4080) <=> H+ (s_0794) + 2-aminobutanoate (s_4079) | cytoplasm | - | - | -
Uridine 2'-phosphate transport in via proton symport | H+ (s_0796) + uridine 2'-phosphate (s_4082) <=> H+ (s_0794) + uridine 2'-phosphate (s_4081) | cytoplasm | - | - | -
3'-UMP transport in via proton symport | H+ (s_0796) + 3'-UMP (s_4084) <=> H+ (s_0794) + 3'-UMP (s_4083) | cytoplasm | - | - | -
Gly-Met transport via proton symport | H+ (s_0796) + Gly-Met (s_4085) <=> H+ (s_0794) + Gly-Met (s_4086) | cytoplasm | - | DAL5 [YJR152W] or PTR2 [YKR093W] | -
N-phosphocreatine transport | H+ (s_0796) + N-phosphocreatine (s_4090) <=> H+ (s_0794) + N-phosphocreatine (s_4088) | cytoplasm | - | - | -
creatinine transport | H+ (s_0796) + creatinine (s_4091) <=> H+ (s_0794) + creatinine (s_4089) | cytoplasm | - | - | -
L-arginine phosphate transport in/out via proton symport | H+ (s_0796) + N(omega)-phospho-L-arginine (s_4093) <=> H+ (s_0794) + N(omega)-phospho-L-arginine (s_4092) | cytoplasm | - | - | -
Tripolyphosphate transport in via proton symport | H+ (s_0796) + triphosphate (s_4099) <=> H+ (s_0794) + triphosphate (s_4098) | cytoplasm | - | - | -
Cytidine- 2'- Monophosphate transport in via proton symport | H+ (s_0796) + cytidine 2'-phosphate (s_4101) <=> H+ (s_0794) + cytidine 2'-phosphate (s_4100) | cytoplasm | - | - | -
2',3'-Cyclic UMP transport in via proton symport | H+ (s_0796) + 2',3'-cyclic UMP (s_4103) <=> H+ (s_0794) + 2',3'-cyclic UMP (s_4102) | cytoplasm | - | - | -
3-Sulfino-L-alanine transport via proton antiport | H+ (s_0796) + 3-sulfino-L-alanine (s_4105) <=> H+ (s_0794) + 3-sulfino-L-alanine (s_4104) | cytoplasm | - | - | -
3AMP transport via diffusion (extracellular to periplasm) | 3'-AMP (s_4107) <=> 3'-AMP (s_4106) | cytoplasm | - | - | -
Palatinose transport in via proton symport | H+ (s_0796) + 6-O-alpha-D-glucopyranosyl-D-fructofuranose (s_4109) <=> H+ (s_0794) + 6-O-alpha-D-glucopyranosyl-D-fructofuranose (s_4108) | cytoplasm | - | - | -
Acetylcysteine transport via proton symport | H+ (s_0796) + N-acetyl-L-cysteine (s_4111) <=> H+ (s_0794) + N-acetyl-L-cysteine (s_4110) | cytoplasm | - | - | -
etrathionate transport via diffusion | tetrathionate (s_4114) <=> tetrathionate (s_4112) | cytoplasm | - | - | -
5-Dehydro-D-gluconate transport via proton symport | H+ (s_0796) + 5-dehydro-D-gluconate (s_4118) <=> H+ (s_0794) + 5-dehydro-D-gluconate (s_4117) | cytoplasm | - | - | -
ala-L-asp-L transport via proton symport | H+ (s_0796) + Ala-Asp (s_4119) <=> H+ (s_0794) + Ala-Asp (s_4120) | cytoplasm | - | DAL5 [YJR152W] or PTR2 [YKR093W] | -
2',3'-Cyclic CMP transport in via proton symport | H+ (s_0796) + 2',3'-cyclic CMP (s_4127) <=> H+ (s_0794) + 2',3'-cyclic CMP (s_4126) | cytoplasm | - | - | -
Methanol diffusion | methanol (s_4123) => methanol (s_4124) | cytoplasm | - | - | -
alpha-Methyl-D-glucoside transport via proton symport | H+ (s_0796) + methyl alpha-D-glucopyranoside (s_4125) <=> H+ (s_0794) + methyl alpha-D-glucopyranoside (s_4122) | cytoplasm | - | - | -
D-tagatose uptake via diffusion | D-tagatose (s_4130) <=> D-tagatose (s_4128) | cytoplasm | - | HXT15 [YDL245C] or HXT7 [YDR342C] or HXT6 [YDR343C] or HXT3 [YDR345C] or HXT13 [YEL069C] or HXT10 [YFL011W] or HXT4 [YHR092C] or HXT1 [YHR094C] or HXT5 [YHR096C] or HXT8 [YJL214W] or HXT9 [YJL219W] or HXT16 [YJR158W] or HXT2 [YMR011W] or HXT17 [YNR072W] or HXT11 [YOL156W] | -
Ala-Gln transport via proton symport | H+ (s_0796) + Ala-Gln (s_4034) <=> H+ (s_0794) + Ala-Gln (s_4035) | cytoplasm | - | DAL5 [YJR152W] or PTR2 [YKR093W] | -
Ala-Thr transport via proton symport (extracellular to cytosol) | H+ (s_0796) + Ala-Thr (s_4040) <=> H+ (s_0794) + Ala-Thr (s_4041) | cytoplasm | - | DAL5 [YJR152W] or PTR2 [YKR093W] | -
Gly-Asn transport via proton symport (extracellular to cytosol) | H+ (s_0796) + Gly-Asn (s_4053) <=> H+ (s_0794) + Gly-Asn (s_4054) | cytoplasm | - | DAL5 [YJR152W] or PTR2 [YKR093W] | -
glycerol 1-phosphate transport | glycerol 1-phosphate (s_4049) <=> glycerol 1-phosphate (s_4048) | cytoplasm | - | - | -
D-O-Phosphoserine transport in/out via proton symport | H+ (s_0796) + O-phosphonatooxy-D-serine(2-) (s_4078) <=> H+ (s_0794) + O-phosphonatooxy-D-serine(2-) (s_4077) | cytoplasm | - | - | -
L-alanyl-L-glutamate transport in via proton symport | H+ (s_0796) + Ala-Glu (s_4037) <=> H+ (s_0794) + Ala-Glu (s_4038) | cytoplasm | - | DAL5 [YJR152W] or PTR2 [YKR093W] | -
L-Cysteate transport via proton symport | H+ (s_0796) + L-cysteate (s_4139) <=> H+ (s_0794) + L-cysteate (s_4138) | cytoplasm | - | - | -
2-Hydroxyethanesulfonate transport via proton symport | H+ (s_0796) + 2-hydroxyethane-1-sulfonate (s_4116) <=> H+ (s_0794) + 2-hydroxyethane-1-sulfonate (s_4115) | cytoplasm | - | - | -
3-Oxalomalate transport via proton symport | H+ (s_0796) + 3-oxalomalate(3-) (s_4137) <=> H+ (s_0794) + 3-oxalomalate(3-) (s_4136) | cytoplasm | - | - | -
Gly-Gln transport via proton symport | H+ (s_0796) + Gly-Gln (s_4056) <=> H+ (s_0794) + Gly-Gln (s_4057) | cytoplasm | - | DAL5 [YJR152W] or PTR2 [YKR093W] | -
N-Acetylmethionine transport via proton symport | H+ (s_0796) + N(alpha)-acetyl-L-methionine (s_4135) <=> H+ (s_0794) + N(alpha)-acetyl-L-methionine (s_4134) | cytoplasm | - | - | -
Phosphotyrosine transport via proton symport | H+ (s_0796) + O(4)-phospho-L-tyrosine (s_4097) <=> H+ (s_0794) + O(4)-phospho-L-tyrosine (s_4096) | cytoplasm | - | - | -
Ala-His transport via proton symport | H+ (s_0796) + Ala-His (s_4050) <=> H+ (s_0794) + Ala-His (s_4051) | cytoplasm | - | DAL5 [YJR152W] or PTR2 [YKR093W] | -
thymidine 3-monophosphate transport | thymidine 3'-monophosphate (s_4045) <=> thymidine 3'-monophosphate (s_4044) | cytoplasm | - | - | -
thymidine 5-monophosphate transport | thymidine 5'-monophosphate (s_4047) <=> thymidine 5'-monophosphate (s_4046) | cytoplasm | - | - | -
Gly-Glu transport via proton symport (extracellular to cytosol) | H+ (s_0796) + Gly-Glu (s_4059) <=> H+ (s_0794) + Gly-Glu (s_4060) | cytoplasm | - | DAL5 [YJR152W] or PTR2 [YKR093W] | -
23cGMP transport via diffusion (extracellular to periplasm) | 2',3'-cyclic GMP (s_4095) <=> 2',3'-cyclic GMP (s_4094) | cytoplasm | - | - | -
D-Glycerate 2-phosphate transport in/out via proton symport | H+ (s_0796) + 2-phospho-D-glyceric acid (s_4141) <=> 2-phospho-D-glyceric acid (s_0188) + H+ (s_0794) | cytoplasm | - | - | -
3-Phospho-D-glycerate transport in/out via proton symport | H+ (s_0796) + 3-phosphonato-D-glycerate(3-) (s_4142) <=> 3-phosphonato-D-glycerate(3-) (s_0260) + H+ (s_0794) | cytoplasm | - | - | -
D-glucose 1-phosphate transport via diffusion | D-glucose 1-phosphate (s_4145) <=> D-glucose 1-phosphate (s_0567) | cytoplasm | - | - | -
carbamoyl phosphate nuclear transport via diffusion | carbamoyl phosphate (s_4146) <=> carbamoyl phosphate (s_0455) | cytoplasm | - | - | -
Met-Ala transport via proton symport (extracellular to cytosol) | H+ (s_0796) + Met-Ala (s_4143) <=> H+ (s_0794) + Met-Ala (s_4144) | cytoplasm | - | DAL5 [YJR152W] or PTR2 [YKR093W] | -
O-Phospho-L-serine transport in via proton symport | H+ (s_0796) + 3-phospho-serine (s_4147) <=> 3-phospho-serine (s_0259) + H+ (s_0794) | cytoplasm | - | - | -
GMP transport via proton symport | H+ (s_0796) + GMP (s_4148) <=> GMP (s_0782) + H+ (s_0794) | cytoplasm | - | - | -
myo-inositol phosphate transport via diffusion (extracellular to periplasm) | myo-inositol hexakisphosphate (s_4149) <=> myo-inositol hexakisphosphate (s_1158) | cytoplasm | - | - | -
D-glucose 6-phosphate transport | D-glucose 6-phosphate (s_4150) <=> D-glucose 6-phosphate (s_0568) | cytoplasm | - | - | -
UMP transport | UMP (s_4151) <=> UMP (s_1545) | cytoplasm | - | - | -
Phosphoenolpyruvate transport in via proton symport | H+ (s_0796) + phosphoenolpyruvate (s_4152) <=> H+ (s_0794) + phosphoenolpyruvate (s_1360) | cytoplasm | - | - | -
Mannose 6-phosphate transport via diffusion (extracellular to periplasm) | D-mannose 6-phosphate (s_4153) <=> D-mannose 6-phosphate (s_0574) | cytoplasm | - | - | -
6-Phospho-D-gluconate transport in/out via proton symport | H+ (s_0796) + 6-phospho-D-gluconate (s_4155) <=> 6-phospho-D-gluconate (s_0340) + H+ (s_0794) | cytoplasm | - | - | -
MAN1P transport in/out via proton symport | H+ (s_0796) + D-mannose 1-phosphate (s_4156) <=> D-mannose 1-phosphate (s_0573) + H+ (s_0794) | cytoplasm | - | - | -
Pyrophosphate transport in via proton symport | 2 H+ (s_0796) + diphosphate (s_4157) <=> diphosphate (s_0633) + 2 H+ (s_0794) | cytoplasm | - | - | -
Choline phosphate intracellular transport | choline phosphate (s_4158) <=> choline phosphate (s_0514) | cytoplasm | - | - | -
thiosulfate transport | thiosulfate (s_4159) <=> thiosulfate (s_4113) | cytoplasm | - | - | -
AMP transport in/out via proton symport | H+ (s_0796) + AMP (s_4160) <=> AMP (s_0423) + H+ (s_0794) | cytoplasm | - | - | -
23cAMP transport via diffusion (extracellular to periplasm) | 2',3'-cyclic AMP (s_4161) <=> 2',3'-cyclic AMP (s_0131) | cytoplasm | - | - | -
Adenosine- 2'-Monophosphate transport in via proton symport | H+ (s_0796) + adenosine 2'-phosphate (s_4162) <=> adenosine 2'-phosphate (s_0389) + H+ (s_0794) | cytoplasm | - | - | -
CMP transport in/out via proton symport | H+ (s_0796) + CMP (s_4163) <=> CMP (s_0526) + H+ (s_0794) | cytoplasm | - | - | -
D-glucosamine transport via diffusion (extracellular to periplasm) | D-Glucosamine (s_4164) <=> D-Glucosamine (s_3953) | cytoplasm | - | - | -
Dihydroxyacetone transport via facilitated diffusion | glycerone (s_4167) <=> glycerone (s_0771) | cytoplasm | - | - | -
Ala-Leu transport via proton symport (extracellular to cytosol) | H+ (s_0796) + Ala-Leu (s_4168) <=> H+ (s_0794) + Ala-Leu (s_4169) | cytoplasm | - | DAL5 [YJR152W] or PTR2 [YKR093W] | -
L-alanylglycine transport via proton antiport | H+ (s_0796) + Ala-Gly (s_4170) <=> H+ (s_0794) + Ala-Gly (s_4171) | cytoplasm | - | DAL5 [YJR152W] or PTR2 [YKR093W] | -
N-acetyl-L-glutamate transport | N-acetyl-L-glutamate (s_4172) <=> N-acetyl-L-glutamate (s_4173) | cytoplasm | - | - | -
Lipoamide transport via proton symport | H+ (s_0796) + lipoamide (s_4174) <=> H+ (s_0794) + lipoamide (s_4175) | cytoplasm | - | - | -
L-methionine S-oxide transport via diffusion (extracellular) | L-Methionine S-oxide (s_4176) <=> L-Methionine S-oxide (s_3837) | cytoplasm | - | - | -
Cysteamine transport via proton antiport | H+ (s_0796) + cysteamine (s_4074) <=> H+ (s_0794) + cysteamine (s_4073) | cytoplasm | - | - | -
Ca(2+) transport | H+ (s_0796) + Ca(2+) (s_4199) <=> H+ (s_0794) + Ca(2+) (s_3880) | cytoplasm | - | SMF1 [YOL122C] | -
chloride transport | chloride (s_4200) <=> chloride (s_3778) | cytoplasm | - | BOR1 [YNL275W] | -
Cu2(+) transport | H+ (s_0796) + Cu2(+) (s_4201) <=> H+ (s_0794) + Cu2(+) (s_4019) | cytoplasm | - | SMF1 [YOL122C] | -
Mn(2+) transport | H+ (s_0796) + Mn(2+) (s_4202) <=> H+ (s_0794) + Mn(2+) (s_3801) | cytoplasm | - | ALR1 [YOL130W] | -
Zn(2+) transport | H+ (s_0796) + Zn(2+) (s_4203) <=> H+ (s_0794) + Zn(2+) (s_3822) | cytoplasm | - | ZRT1 [YGL255W] or ZRT2 [YLR130C] | -
Mg(2+) transport | H+ (s_0796) + Mg(2+) (s_4204) <=> H+ (s_0794) + Mg(2+) (s_4013) | cytoplasm | - | HIP1 [YGR191W] or ALR1 [YOL130W] | -
ethyl hexanoate transport | ethyl hexanoate (s_4221) <=> ethyl hexanoate (s_4226) | cytoplasm | - | - | -
ethyl octanoate transport | ethyl octanoate (s_4222) <=> ethyl octanoate (s_4227) | cytoplasm | - | - | -
ethyl butanoate transport | ethyl butanoate (s_4223) <=> ethyl butanoate (s_4228) | cytoplasm | - | - | -
hexyl acetate transport | hexyl acetate (s_4224) => hexyl acetate (s_4229) | cytoplasm | - | - | -
ethyl decanoate transport | ethyl decanoate (s_4225) => ethyl decanoate (s_4230) | cytoplasm | - | - | -
propanal transport, cytosol | propanal (s_4232) <=> propanal (s_4236) | cytoplasm | - | - | -
1-propyl alcohol transport, cytosol | propanol (s_4233) <=> propanol (s_4237) | cytoplasm | - | - | -
methional transport, cytosol | methional (s_4238) <=> methional (s_4242) | cytoplasm | - | - | -
methionol transport, cytosol | methionol (s_4239) <=> methionol (s_4243) | cytoplasm | - | - | -
(4-hydroxyphenyl)acetaldehyde transport, cytosol | (4-hydroxyphenyl)acetaldehyde (s_4244) <=> (4-hydroxyphenyl)acetaldehyde (s_4248) | cytoplasm | - | - | -
tyrosol transport, cytosol | tyrosol (s_4245) <=> tyrosol (s_4249) | cytoplasm | - | - | -
tyrosyl acetate transport | tyrosyl acetate (s_4254) => tyrosyl acetate (s_4255) | cytoplasm | - | - | -
methionyl acetate transport | methionyl acetate (s_4256) => methionyl acetate (s_4257) | cytoplasm | - | - | -
propyl acetate transport | propyl acetate (s_4258) => propyl acetate (s_4259) | cytoplasm | - | - | -
ethyl-(2S)-lactate transport | ethyl (2S)-lactate (s_4271) <=> ethyl (2S)-lactate (s_4270) | cytoplasm | - | - | -
ethyl-(2R)-lactate transport | ethyl (2R)-lactate (s_4273) <=> ethyl (2R)-lactate (s_4272) | cytoplasm | - | - | -
diethyl-succinate transport | diethyl succinate (s_4274) <=> diethyl succinate (s_4275) | cytoplasm | - | - | -
monoethyl-succinate transport | monoethyl succinate (s_4276) <=> monoethyl succinate (s_4277) | cytoplasm | - | - | -
ethyl-benzoate transport | ethyl benzoate (s_4278) <=> ethyl benzoate (s_4279) | cytoplasm | - | - | -
ethyl-pyruvate transport | ethyl pyruvate (s_4280) <=> ethyl pyruvate (s_4281) | cytoplasm | - | - | -
benzyl-acetate transport | benzyl acetate (s_4288) <=> benzyl acetate (s_4289) | cytoplasm | - | - | -
ethyl-isobutyrate transport | ethyl isobutyrate (s_4286) <=> ethyl isobutyrate (s_4287) | cytoplasm | - | - | -
ethyl-2-methylbutyrate transport | ethyl 2-methylbutyrate (s_4283) <=> ethyl 2-methylbutyrate (s_4284) | cytoplasm | - | - | -

Genes: PMP1, PMP2, PMA1, PMA2, YND1, FCY2, FCY21, FCY22, DAL5, ATO3, MEP1, MEP2, MEP3, TPN1, HXT15, HXT7, HXT6, HXT3, HXT13, HXT10, HXT4, HXT1, HXT5, HXT8, HXT9, HXT16, HXT2, HXT17, HXT11, MPH2, STL1, MPH3, GAL2, CIN10, OPT1, AQY3, FPS1, AGP1, GAP1, TAT2, PUT4, DIP5, ITR1, ITR2, FET4, FET3, CAN1, ALP1, GNP1, AGP3, BAP2, TAT1, BAP3, HIP1, LYP1, MUP1, MUP3, TMS1, PHO89, PHO87, PHO90, PHO84, PHO91, NHX1, TRK1, MMP1, NHA1, SUL1, SUL2, THI7, NRT1, THI72, AQY2, AQY1, FAT1, DET1, YOL075C, PTR2, SMF1, BOR1, ALR1, ZRT1, ZRT2

Subsystem: Transport [c, e]